Porphyrin and chlorophyll metabolism in Alcanivorax borkumensis SK2
Subsystem of KBase model GCF_000009365.1, a genome-scale metabolic model of Alcanivorax borkumensis SK2. It holds 28 reactions and 21 genes.
The model file names no subsystems; reactions are grouped by the subsystem or pathway that their identifiers have in BiGG, VMH, KEGG or MetaCyc, so a group may be only a fragment of its pathway.

- 4 H+ + UroporphyrinogenI ⇌ 4 CO2 + CoproporphyrinogenI in the cytosol. Uroporphyrinogen I carboxy-lyase (EC 4.1.1.37), encoded by ABO_RS11435.
- ATP + H+ + Cob(I)yrinate diamide ⇌ Triphosphate + Adenosyl cobyrinate diamide in the cytosol. ATP:cob(I)yrinic acid-a,c-diamide Cobeta-adenosyltransferase (EC 2.5.1.17), encoded by ABO_RS12125.
- ATP + H+ + Cobinamide ⇌ Triphosphate + Adenosyl cobinamide in the cytosol. ATP:cobinamide Cobeta-adenosyltransferase (EC 2.5.1.17), encoded by ABO_RS12125.
- ATP + Adenosyl cobinamide ⇌ ADP + H+ + Adenosyl cobinamide phosphate in the cytosol. Adenosyl cobinamide kinase (EC 2.7.1.156), encoded by ABO_RS12190.
- ATP + (R)-1-Aminopropan-2-yl phosphate + Adenosylcobyric acid ⇌ ADP + Phosphate + H+ + Adenosyl cobinamide phosphate in the cytosol. adenosylcobyric acid:(R)-1-aminopropan-2-yl phosphate ligase (EC 6.3.1.10), encoded by ABO_RS12175.
- GTP + Adenosyl cobinamide phosphate ⇌ PPi + H+ + Adenosylcobinamide-GDP in the cytosol. Adenosyl cobinamide phosphate guanyltransferase (EC 2.7.7.62), encoded by ABO_RS12190.
- alpha-Ribazole + Adenosylcobinamide-GDP ⇌ H+ + GMP + Calomide in the cytosol. Adenosylcobalamin 5'-phosphate synthase (EC 2.7.8.26), encoded by ABO_RS00740.
- GTP + Adenosyl cobinamide ⇌ GDP + H+ + Adenosyl cobinamide phosphate in the cytosol. rxn04413 (EC 2.7.1.156), encoded by ABO_RS12190.
- ATP + 1-Aminopropan-2-ol + Adenosylcobyric acid ⇌ ADP + Phosphate + H+ + Adenosyl cobinamide in the cytosol. adenosylcobyric acid:(R)-1-aminopropan-2-ol ligase (ADP-forming) (EC 6.3.1.10), encoded by ABO_RS12175.
- 4 H2O + 4 ATP + 4 L-Glutamine + Adenosyl cobyrinate diamide ⇌ 4 ADP + 4 Phosphate + 4 L-Glutamate + 4 H+ + Adenosylcobyric acid in the cytosol. adenosylcobyric acid synthase (glutamine-hydrolysing) (EC 6.3.5.10), encoded by ABO_RS12120.
- ATP + L-Glutamate + tRNA-Glu → PPi + AMP + H+ + L-Glutamyl-tRNA-Glu in the cytosol. L-Glutamate:tRNA(Glu) ligase (AMP-forming) (EC 6.1.1.17, 6.1.1.24), encoded by ABO_RS07830.
- NADPH + H+ + L-Glutamyl-tRNA-Glu ⇌ NADP + L-Glutamate1-semialdehyde + tRNA-Glu in the cytosol. L-glutamate-semialdehyde: NADP+ oxidoreductase(L-glutamyl-tRNA(Glu)-forming) (EC 1.2.1.70), encoded by ABO_RS02715.
- 5-Aminolevulinate ⇌ L-Glutamate1-semialdehyde in the cytosol. (S)-4-Amino-5-oxopentanoate 4,5-aminomutase (EC 5.4.3.8), encoded by ABO_RS01805.
- 2 5-Aminolevulinate → 2 H2O + H+ + Porphobilinogen in the cytosol. 5-aminolevulinate hydro-lyase (adding 5-aminolevulinate and cyclizing; porphobilinogen-forming) (EC 4.2.1.24), encoded by ABO_RS12575.
- H2O + 4 Porphobilinogen → 4 NH3 + Hydroxymethylbilane in the cytosol. porphobilinogen:(4-[2-carboxyethyl]-3-[carboxymethyl]pyrrol-2-yl)methyltransferase (hydrolysing) (EC 2.5.1.61, 4.3.1.8), encoded by ABO_RS11910.
- Hydroxymethylbilane ⇌ H2O + UroporphyrinogenIII in the cytosol. Hydroxymethylbilane hydro-lyase(cyclizing) (EC 4.2.1.75), encoded by ABO_RS11905.
- 4 H+ + UroporphyrinogenIII ⇌ 4 CO2 + CoproporphyrinogenIII in the cytosol. Uroporphyrinogen-III carboxy-lyase (EC 4.1.1.37), encoded by ABO_RS11435.
- 2 S-Adenosyl-L-methionine + CoproporphyrinogenIII ⇌ 2 CO2 + 2 L-Methionine + ProtoporphyrinogenIX + 2 5'-Deoxyadenosine in the cytosol. coproporphyrinogen-III:S-adenosyl-L-methionine oxidoreductase(decarboxylating) (EC 1.3.98.3, 1.3.99.22), encoded by ABO_RS06945.
- O2 + 2 H+ + CoproporphyrinogenIII ⇌ 2 H2O + 2 CO2 + ProtoporphyrinogenIX in the cytosol. Coproporphyrinogen:oxygen oxidoreductase(decarboxylating) (EC 1.3.3.3), encoded by ABO_RS00675.
- 3 O2 + 2 ProtoporphyrinogenIX → 6 H2O + 2 Protoporphyrin in the cytosol. Protoporphyrinogen-IX:oxygen oxidoreductase (EC 1.3.3.4), no gene assigned.
- Protoporphyrin + Fe2+ ⇌ Heme + 2 H+ in the cytosol. protoheme ferro-lyase (protoporphyrin-forming) (EC 4.99.1.1), encoded by ABO_RS01495.
- H2O + Heme + Farnesyldiphosphate ⇌ PPi + H+ + hemeO in the cytosol. protoheme IX farnesyltransferase (EC 2.5.1.-), encoded by ABO_RS09815.
- H+ + L-Threonine phosphate → CO2 + (R)-1-Aminopropan-2-yl phosphate in the cytosol. L-threonine-O-3-phosphate carboxy-lyase (EC 4.1.1.81), encoded by ABO_RS12170.
- Nicotinate ribonucleotide + Dimethylbenzimidazole ⇌ H+ + Niacin + alpha-Ribazole 5'-phosphate in the cytosol. Nicotinate-nucleotide:dimethylbenzimidazole phospho-D-ribosyltransferase (EC 2.4.2.21), encoded by ABO_RS12180.
- H2O + alpha-Ribazole 5'-phosphate → Phosphate + alpha-Ribazole in the cytosol. alpha-ribazole 5-phosphate phosphatase (EC 3.1.3.73), encoded by ABO_RS12185.
- 2 H+ + Siroheme ⇌ Sirohydrochlorin + Fe2+ in the cytosol. S-Adenosyl-L-methionine:uroporphyrin-III C-methyltransferase (EC 4.99.1.4), encoded by ABO_RS06690.
- O2 + 4 H+ + 4 Fe2+ ⇌ 2 H2O + 4 fe3 in the cytosol. Fe(II):oxygen oxidoreductase (EC 1.16.3.1), encoded by ABO_RS13455.
- NAD + Precorrin 2 → NADH + 2 H+ + Sirohydrochlorin in the cytosol. S-Adenosyl-L-methionine:uroporphyrin-III C-methyltransferase (EC 1.3.1.76), no gene assigned.

Genes: ABO_RS11435, ABO_RS12175, ABO_RS11910, ABO_RS11905, ABO_RS12125, ABO_RS07830, ABO_RS12575, ABO_RS12170, ABO_RS12190, ABO_RS01805, ABO_RS12120, ABO_RS06945, ABO_RS09815, ABO_RS12185, ABO_RS00675, ABO_RS00740, ABO_RS13455, ABO_RS12180, ABO_RS06690, ABO_RS02715, ABO_RS01495